One subsystem of 1496.3132.PATRIC.KEGGprot.bhi (csbl/cdifficile_diet_interactions), a genome-scale metabolic model of an organism or community that the file does not name: 8 reactions and 17 genes.
The model file names no subsystems; reactions are grouped by the subsystem or pathway that their identifiers have in BiGG, VMH, KEGG or MetaCyc, so a group may be only a fragment of its pathway.
Gene identifiers with a prefix, such as cdf:CD630_30020, appear to be sequence matches in KEGG and can belong to other species.

1. D-Altronate Hydro-Lyase (2-Dehydro-3-Deoxy-D-Gluconate-Forming), EC 4.2.1.7
   D-Altronate → 2-keto-3-deoxygluconate + H2O  (cytosol)
   Genes: cdf:CD630_30020 or cdc:CD196_2792 or cdf:CD630_28710 or cdc:CD196_2721

2. 2,5-dioxopentanoate:NADP+ 5-oxidoreductase, EC 1.2.1.26, 1.2.1.3
   2,5-Dioxopentanoate + H2O + NADP ⇌ NADPH + 2-Oxoglutarate + 2 H+  (cytosol)
   Genes: cdc:CD196_2070

3. 2,3-cis-polyol(DPN) dehydrogenase (C3-5), EC 1.1.1.9
   Xylitol + NAD ⇌ D-Lyxulose + NADH + H+  (cytosol)
   Genes: cdc:CD196_2167 or cdc:CD196_2134 or cdc:CD196_2166 or cdc:CD196_0447

4. Xylulokinase, EC 2.7.1.17
   ATP + D-Lyxulose ⇌ ADP + H+ + D-Xylulose5-phosphate  (cytosol)
   Genes: cdc:CD196_2852

5. L-ribulose-5-phosphate 4-epimerase, EC 5.1.3.4
   L-ribulose-5-phosphate ⇌ D-Xylulose5-phosphate  (cytosol)
   Genes: cdc:CD196_2133 or cdc:CD196_0046

6. D-xylose aldose-ketose-isomerase, EC 5.3.1.5
   alpha-D-Xylose ⇌ D-Lyxulose  (cytosol)
   Genes: cdc:CD196_2851

7. GALU, EC 2.7.7.9
   UTP + Glucose-1-phosphate ⇌ PPi + UDP-glucose  (cytosol)
   Genes: cdf:CD630_27150 or cdf:CD630_34880

8. 2-Dehydro-3-Deoxy-D-Pentonate Glycolaldehyde-Lyase (Pyruvate-Forming), EC 4.1.2.28
   2-Dehydro-3-deoxy-D-xylonate ⇌ Pyruvate + Glycolaldehyde  (cytosol)
   Genes: cdc:CD196_2789 or lrs:PX52LOC_00995

Genes: cdf:CD630_30020, cdc:CD196_2792, cdf:CD630_28710, cdc:CD196_2721, cdc:CD196_2070, cdc:CD196_2167, cdc:CD196_2134, cdc:CD196_2166, cdc:CD196_0447, cdf:CD630_27150, cdf:CD630_34880, cdc:CD196_2852, cdc:CD196_2133, cdc:CD196_0046, cdc:CD196_2789, lrs:PX52LOC_00995, cdc:CD196_2851

Subsystem: Pentose and glucuronate interconversions